Biosynthesis of nucleotide sugars - Sphingobium chlorophenolicum
KEGG pathway sch01250
Organism: Sphingobium chlorophenolicum (Prokaryotes > Bacteria > Alphaproteobacteria > Sphingobium)
Projected from a reference pathway through KEGG orthologs, so not all of it need apply to this organism.
Class: Pathway map

## UDP-MurNAc biosynthesis, Fru-6P => UDP-MurNAc (module M00995, complete in this genome)
(1) D-Fructose 6-phosphate => D-Glucosamine 6-phosphate. L-Glutamine + D-Fructose 6-phosphate <=> L-Glutamate + D-Glucosamine 6-phosphate (R00768, EC 2.6.1.16). Catalysed by glutamine---fructose-6-phosphate transaminase (isomerizing): Sphch_1344.
(2) D-Glucosamine 6-phosphate => alpha-D-Glucosamine 1-phosphate. alpha-D-Glucosamine 1-phosphate <=> D-Glucosamine 6-phosphate (R02060, EC 5.4.2.10). Catalysed by phosphoglucosamine mutase: Sphch_1469.
(3) alpha-D-Glucosamine 1-phosphate => N-Acetyl-alpha-D-glucosamine 1-phosphate. Acetyl-CoA + alpha-D-Glucosamine 1-phosphate <=> CoA + N-Acetyl-alpha-D-glucosamine 1-phosphate (R05332, EC 2.3.1.157). Catalysed by bifunctional UDP-N-acetylglucosamine pyrophosphorylase / glucosamine-1-phosphate N-acetyltransferase: Sphch_1346.
(4) N-Acetyl-alpha-D-glucosamine 1-phosphate => UDP-N-acetyl-alpha-D-glucosamine. UTP + N-Acetyl-alpha-D-glucosamine 1-phosphate <=> Diphosphate + UDP-N-acetyl-alpha-D-glucosamine (R00416, EC 2.7.7.23). Catalysed by bifunctional UDP-N-acetylglucosamine pyrophosphorylase / glucosamine-1-phosphate N-acetyltransferase: Sphch_1346.
(5) UDP-N-acetyl-alpha-D-glucosamine => UDP-N-acetyl-3-(1-carboxyvinyl)-D-glucosamine. Phosphoenolpyruvate + UDP-N-acetyl-alpha-D-glucosamine <=> UDP-N-acetyl-3-(1-carboxyvinyl)-D-glucosamine + Orthophosphate (R00660, EC 2.5.1.7). Catalysed by UDP-N-acetylglucosamine 1-carboxyvinyltransferase: Sphch_1572.
(6) UDP-N-acetyl-3-(1-carboxyvinyl)-D-glucosamine => UDP-N-acetylmuramate. UDP-N-acetylmuramate + NAD+ <=> UDP-N-acetyl-3-(1-carboxyvinyl)-D-glucosamine + NADH + H+ (R03191, EC 1.3.1.98). Catalysed by UDP-N-acetylmuramate dehydrogenase: Sphch_1420. Alternatively: UDP-N-acetylmuramate + NADP+ <=> UDP-N-acetyl-3-(1-carboxyvinyl)-D-glucosamine + NADPH + H+ (R03192, EC 1.3.1.98). Catalysed by UDP-N-acetylmuramate dehydrogenase: Sphch_1420.

## dTDP-L-Rha biosynthesis, Glc-1P => dTDP-L-Rha (module M00793, complete in this genome)
(1) D-Glucose 1-phosphate => dTDP-glucose. dTTP + D-Glucose 1-phosphate <=> Diphosphate + dTDP-glucose (R02328, EC 2.7.7.24). Catalysed by glucose-1-phosphate thymidylyltransferase: Sphch_2689.
(2) dTDP-glucose => dTDP-4-oxo-6-deoxy-D-glucose. dTDP-glucose <=> dTDP-4-oxo-6-deoxy-D-glucose + H2O (R06513, EC 4.2.1.46). Catalysed by dTDP-glucose 4,6-dehydratase: Sphch_2692.
(3) dTDP-4-oxo-6-deoxy-D-glucose <=> dTDP-4-dehydro-beta-L-rhamnose (R06514, EC 5.1.3.13). Catalysed by dTDP-4-dehydrorhamnose 3,5-epimerase: Sphch_2690.
(4) dTDP-4-dehydro-beta-L-rhamnose => dTDP-L-rhamnose. dTDP-L-rhamnose + NADP+ <=> dTDP-4-dehydro-beta-L-rhamnose + NADPH + H+ (R02777, EC 1.1.1.133). Catalysed by dTDP-4-dehydrorhamnose reductase: Sphch_2691.

## GDP-Man biosynthesis, Fru-6P => GDP-Man (module M01000, complete in this genome)
(1) D-Fructose 6-phosphate <=> D-Mannose 6-phosphate. D-Mannose 6-phosphate <=> D-Fructose 6-phosphate (R00772, EC 5.3.1.8). Catalysed by mannose-1-phosphate guanylyltransferase / mannose-6-phosphate isomerase: Sphch_1682; mannose-6-phosphate isomerase: Sphch_2706.
(2) D-Mannose 6-phosphate <=> D-Mannose 1-phosphate (R01818, EC 5.4.2.8). Catalysed by phosphomannomutase: Sphch_2218.
(3) D-Mannose 1-phosphate => GDP-mannose. GTP + D-Mannose 1-phosphate <=> Diphosphate + GDP-mannose (R00885, EC 2.7.7.13). Catalysed by mannose-1-phosphate guanylyltransferase / mannose-6-phosphate isomerase: Sphch_1682.

## UDP-GlcA/GalA biosynthesis, UDP-Glc => UDP-GlcA => UDP-GalA (module M00999, complete in this genome)
(1) UDP-glucose => UDP-glucuronate. UDP-glucose + H2O + 2 NAD+ <=> UDP-glucuronate + 2 NADH + 2 H+ (R00286, EC 1.1.1.22). Catalysed by UDPglucose 6-dehydrogenase: Sphch_0389, Sphch_0982.
(2) UDP-glucuronate <=> UDP-D-galacturonate (R01385, EC 5.1.3.6). Catalysed by UDP-glucuronate 4-epimerase: Sphch_2557.

## UDP-ManNAcA biosynthesis, UDP-GlcNAc => UDP-ManNAcA (module M01014, complete in this genome)
(1) UDP-N-acetyl-alpha-D-glucosamine <=> UDP-N-acetyl-D-mannosamine (R00420, EC 5.1.3.14). Catalysed by UDP-N-acetylglucosamine 2-epimerase (non-hydrolysing): Sphch_0390.
(2) UDP-N-acetyl-D-mannosamine => UDP-N-acetyl-D-mannosaminouronate. UDP-N-acetyl-D-mannosamine + 2 NAD+ + H2O <=> UDP-N-acetyl-D-mannosaminouronate + 2 NADH + 2 H+ (R03317, EC 1.1.1.336). Catalysed by UDP-N-acetyl-D-mannosaminuronic acid dehydrogenase: Sphch_0391.

## UDP-Galf biosynthesis, UDP-Glc => UDP-Galf (module M01004, complete in this genome)
(1) UDP-glucose <=> UDP-alpha-D-galactose (R00291, EC 5.1.3.2). Catalysed by UDP-glucose 4-epimerase: Sphch_1082, Sphch_2176.
(2) UDP-alpha-D-galactose <=> UDP-alpha-D-galactofuranose (R00505, EC 5.4.99.9). Catalysed by UDP-galactopyranose mutase: Sphch_3431.

## CMP-KDO biosynthesis, ribulose-5P => CMP-KDO (module M00063, partly present)
(1) D-Ribulose 5-phosphate => D-Arabinose 5-phosphate. D-Arabinose 5-phosphate <=> D-Ribulose 5-phosphate (R01530, EC 5.3.1.13). Catalysed by arabinose-5-phosphate isomerase: Sphch_2558.
(2) D-Arabinose 5-phosphate => 3-Deoxy-D-manno-octulosonate 8-phosphate. 3-Deoxy-D-manno-octulosonate 8-phosphate + Orthophosphate <=> Phosphoenolpyruvate + D-Arabinose 5-phosphate + H2O (R03254, EC 2.5.1.55). Catalysed by 2-dehydro-3-deoxyphosphooctonate aldolase (KDO 8-P synthase): Sphch_2011.
(3) 3-Deoxy-D-manno-octulosonate 8-phosphate => 3-Deoxy-D-manno-octulosonate. Reaction R03350. No gene is listed for this step.
(4) 3-Deoxy-D-manno-octulosonate => CMP-3-deoxy-D-manno-octulosonate. CTP + 3-Deoxy-D-manno-octulosonate <=> Diphosphate + CMP-3-deoxy-D-manno-octulosonate (R03351, EC 2.7.7.38). Catalysed by 3-deoxy-manno-octulosonate cytidylyltransferase (CMP-KDO synthetase): Sphch_2559.

## UDP-MurNAc biosynthesis, anhMurNAc => UDP-MurNAc (module M00996, partly present)
(1) 1,6-Anhydro-N-acetyl-beta-muramate => N-Acetylmuramic acid 6-phosphate. ATP + 1,6-Anhydro-N-acetyl-beta-muramate + H2O <=> ADP + N-Acetylmuramic acid 6-phosphate (R12755, EC 2.7.1.170). Catalysed by anhydro-N-acetylmuramic acid kinase: Sphch_0527.
(2) N-Acetylmuramic acid 6-phosphate => N-Acetylmuramate. Reaction R11785. No gene is listed for this step.
(3) N-Acetylmuramate => N-Acetylmuramic acid alpha-1-phosphate. N-Acetylmuramate + ATP <=> N-Acetylmuramic acid alpha-1-phosphate + ADP (R11024, EC 2.7.1.221). Catalysed by N-acetylmuramate 1-kinase: Sphch_0730.
(4) N-Acetylmuramic acid alpha-1-phosphate => UDP-N-acetylmuramate. N-Acetylmuramic acid alpha-1-phosphate + UTP <=> UDP-N-acetylmuramate + Diphosphate (R11025, EC 2.7.7.99). Catalysed by N-acetyl-alpha-D-muramate 1-phosphate uridylyltransferase: Sphch_0729.

## UDP-Glc biosynthesis, Glc => UDP-Glc (module M00549, partly present)
(1) alpha-D-Glucose => alpha-D-Glucose 6-phosphate. ATP + alpha-D-Glucose <=> ADP + alpha-D-Glucose 6-phosphate (R01786, EC 2.7.1.2). Catalysed by glucokinase: Sphch_1090.
(2) alpha-D-Glucose 6-phosphate => D-Glucose 1-phosphate. Reaction R00959. No gene is listed for this step.
(3) D-Glucose 1-phosphate => UDP-glucose. UTP + D-Glucose 1-phosphate <=> Diphosphate + UDP-glucose (R00289, EC 2.7.7.9). Catalysed by UTP--glucose-1-phosphate uridylyltransferase: Sphch_0493, Sphch_2058.

## Further reactions
D-glycero-alpha-D-manno-Heptose 7-phosphate => D-glycero-alpha-D-manno-Heptose 1,7-bisphosphate. D-glycero-alpha-D-manno-Heptose 7-phosphate + ATP <=> D-glycero-alpha-D-manno-Heptose 1,7-bisphosphate + ADP (R09770, EC 2.7.1.168). Catalysed by D-glycero-alpha-D-manno-heptose-7-phosphate kinase: Sphch_2708.
D-Glucose 1-phosphate => ADP-glucose. ATP + D-Glucose 1-phosphate <=> Diphosphate + ADP-glucose (R00948, EC 2.7.7.27). Catalysed by glucose-1-phosphate adenylyltransferase: Sphch_0586.
alpha-D-Glucose 6-phosphate <=> D-Fructose 6-phosphate (R13199, EC 5.3.1.9). Catalysed by glucose-6-phosphate isomerase: Sphch_0768.
UDP-L-arabinose <=> UDP-L-arabinofuranose (R09009, EC 5.4.99.9). Catalysed by UDP-galactopyranose mutase: Sphch_3431.
N-Acetyl-D-glucosamine => N-Acetyl-alpha-D-glucosamine 1-phosphate. N-Acetyl-D-glucosamine + ATP <=> N-Acetyl-alpha-D-glucosamine 1-phosphate + ADP (R08968, EC 2.7.1.162, 2.7.1.-). Catalysed by N-acetylmuramate 1-kinase: Sphch_0730.
D-Fructose => D-Fructose 6-phosphate. ATP + D-Fructose <=> ADP + D-Fructose 6-phosphate (R00760, EC 2.7.1.4). Catalysed by fructokinase: Sphch_2586.

## Modules complete in this genome
dTDP-L-Rha biosynthesis, Glc-1P => dTDP-L-Rha (M00793)
UDP-GlcNAc biosynthesis, prokaryotes, Fru-6P => UDP-GlcNAc (M00909)
UDP-MurNAc biosynthesis, Fru-6P => UDP-MurNAc (M00995)
UDP-GlcA/GalA biosynthesis, UDP-Glc => UDP-GlcA => UDP-GalA (M00999)
UDP-ManNAcA biosynthesis, UDP-GlcNAc => UDP-ManNAcA (M01014)
UDP-Galf biosynthesis, UDP-Glc => UDP-Galf (M01004)
GDP-Man biosynthesis, Fru-6P => GDP-Man (M01000)
